pfal_GV (Chenmengpin/computational-biology): Nitrogen metabolism
Organism: Plasmodium falciparum 3D7
3 reactions and 2 genes.

reaction | equation | compartment | EC | gene rule | PMID
CBPS: carbamoyl-phosphate synthase (glutamine-hydrolysing) | 2 ATP + L-Glutamine + H2O + Bicarbonate => 2 ADP + Carbamoylphosphate + L-Glutamate + 2 H+ + Phosphate | cytosol | 6.3.5.5 | cpsSII | -
GLUDx: glutamate dehydrogenase (NAD) | L-Glutamate + H2O + Nicotinamideadeninedinucleotide <=> 2-Oxoglutarate + H+ + Nicotinamideadeninedinucleotide-reduced + Ammonium | cytosol | - | GDH3 | -
CBPSam: Carbamoyl-phosphate synthase (ammonia) | 2 ATP + Bicarbonate + Ammonium => 2 ADP + Carbamoylphosphate + 2 H+ + Phosphate | cytosol | 6.3.4.16, 6.3.5.5 | cpsSII | -

Genes: cpsSII, GDH3